Path2Models BMID000000142303: Carbon fixation pathways in prokaryotes
Organism: Bifidobacterium animalis subsp. lactis Bi-07
18 reactions and 20 genes.
The model assigns no subsystems; reactions are grouped by the KEGG pathway of their KEGG reaction, so a group may be only a fragment of its pathway. Arrows are two-way because the pipeline did not curate directions.

1. Succinate:CoA ligase (ADP-forming), EC 6.2.1.4, 6.2.1.5
   ADP + phosphate + succinyl-CoA(5-) ⇌ CoA + succinate(2-) + ATP  (intracellular)
   Genes: W91_0838 or W91_0839

2. Succinate:(acceptor) oxidoreductase, EC 1.3.5.1, 1.3.99.1
   H(+) + succinate(2-) + FAD ⇌ H(+) + FADH2 + fumarate(2-)  (intracellular)
   Genes: W91_1094 or W91_1095

3. succinyl-CoA:malate CoA-transferase, EC 2.8.3.-
   succinyl-CoA(5-) + (S)-malate ⇌ (S)-malyl-CoA + succinate(2-)  (intracellular)
   Genes: W91_0838 or W91_0839

4. isocitrate hydro-lyase (cis-aconitate-forming), EC 4.2.1.3
   H2O + cis-aconitate(3-) ⇌ isocitrate(3-)  (intracellular)
   Genes: W91_1160

5. Isocitrate:NADP+ oxidoreductase (decarboxylating), EC 1.1.1.42
   CO(2) + 2-oxoglutarate + NADPH ⇌ NADP(+) + isocitrate(3-)  (intracellular)
   Genes: W91_0792

6. 5,10-methylenetetrahydrofolate:NADP+ oxidoreductase, EC 1.5.1.5
   (6R)-5,10-methylenetetrahydrofolate + NADP(+) ⇌ (6R)-5,10-methenyltetrahydrofolate + NADPH  (intracellular)
   Genes: W91_1013

7. 5,10-Methenyltetrahydrofolate 5-hydrolase (decyclizing), EC 3.5.4.9, 6.3.4.3
   H2O + (6R)-5,10-methenyltetrahydrofolate ⇌ H(+) + 10-formyltetrahydrofolate(2-)  (intracellular)
   Genes: W91_1013

8. Formate:tetrahydrofolate ligase (ADP-forming), EC 3.5.4.9, 6.3.4.3
   ATP + formate + (6S)-5,6,7,8-tetrahydrofolate ⇌ 10-formyltetrahydrofolate(2-) + ADP + phosphate  (intracellular)
   Genes: W91_0232 or W91_0636 or W91_0836

9. citrate hydro-lyase (cis-aconitate-forming), EC 4.2.1.3, 4.2.1.4
   H2O + cis-aconitate(3-) ⇌ citrate  (intracellular)
   Genes: W91_1160

10. acetyl-CoA:oxaloacetate C-acetyltransferase [(pro-S)-carboxymethyl-forming, ADP-phosphorylating], EC 2.3.3.8, 4.1.3.6
   CoA + citrate + ATP ⇌ acetyl-CoA(4-) + oxaloacetate + ADP + phosphate  (intracellular)
   Genes: W91_0558

11. acetyl-CoA:phosphate acetyltransferase, EC 2.3.1.8
   CoA + acetyl phosphate(2-) ⇌ acetyl-CoA(4-) + phosphate  (intracellular)
   Genes: W91_0995

12. Acetyl-CoA:carbon-dioxide ligase (ADP-forming), EC 6.4.1.2
   H(+) + malonyl-CoA(5-) + ADP + phosphate ⇌ acetyl-CoA(4-) + ATP + bicarbonate  (intracellular)
   Genes: W91_0140 or W91_0325

13. pyruvate:ferredoxin 2-oxidoreductase (CoA-acetylating), EC 1.2.7.-, 1.2.7.1
   H(+) + CO(2) + reduced ferredoxin + acetyl-CoA(4-) ⇌ CoA + oxidized ferredoxin + pyruvate  (intracellular)
   Genes: W91_0727 or W91_1109

14. 2-oxoglutarate:ferredoxin oxidoreductase (decarboxylating), EC 1.2.7.3
   2 H(+) + CO(2) + 2 reduced ferredoxin + succinyl-CoA(5-) ⇌ CoA + 2 oxidized ferredoxin + 2-oxoglutarate  (intracellular)
   Genes: W91_0727

15. ATP:pyruvate,water phosphotransferase, EC 2.7.9.2
   H2O + pyruvate + ATP ⇌ 2 H(+) + AMP + phosphoenolpyruvate + phosphate  (intracellular)
   Genes: W91_1007

16. phosphate:oxaloacetate carboxy-lyase (adding phosphate;phosphoenolpyruvate-forming), EC 4.1.1.31
   H(+) + oxaloacetate + phosphate ⇌ CO(2) + H2O + phosphoenolpyruvate  (intracellular)
   Genes: W91_0067

17. ATP:acetate phosphotransferase, EC 2.7.2.1, 2.7.2.15
   acetyl phosphate(2-) + ADP ⇌ acetate + ATP  (intracellular)
   Genes: W91_0996

18. 5-methyltetrahydrofolate:NAD+ oxidoreductase, EC 1.5.1.20
   H(+) + NADH(2-) + (6R)-5,10-methylenetetrahydrofolate ⇌ 5-methyltetrahydrofolate(2-) + NAD(+)  (intracellular)
   Genes: W91_0906